A KEGG organism pathway
Organism: Streptococcus thermophilus ASCC 1275 (Prokaryotes > Bacteria > Bacilli > Streptococcus)
Genes are placed on KEGG's reference pathway by orthology. The organism may not use every step.
Only part of this genome's gene assignments is listed here. (part 1 of 2)

Reaction sequence 1
1. Pyruvate <=> (S)-2-Acetolactate. (S)-2-Acetolactate + CO2 <=> 2 Pyruvate (R00226, EC 2.2.1.6). Catalysed by acetolactate synthase I/II/III large subunit: T303_00300; acetolactate synthase I/III small subunit: T303_00295.
2. (S)-2-Acetolactate <=> 3-Hydroxy-3-methyl-2-oxobutanoic acid (R05071, EC 1.1.1.86). Catalysed by ketol-acid reductoisomerase: T303_00290.
3. 3-Hydroxy-3-methyl-2-oxobutanoic acid <=> (R)-2,3-Dihydroxy-3-methylbutanoate. (R)-2,3-Dihydroxy-3-methylbutanoate + NADP+ <=> 3-Hydroxy-3-methyl-2-oxobutanoic acid + NADPH + H+ (R04440, EC 1.1.1.86). Catalysed by ketol-acid reductoisomerase: T303_00290.
- Alternative to steps 2-3: (S)-2-Acetolactate => (R)-2,3-Dihydroxy-3-methylbutanoate. (R)-2,3-Dihydroxy-3-methylbutanoate + NADP+ <=> (S)-2-Acetolactate + NADPH + H+ (R04439, EC 1.1.1.86). Catalysed by ketol-acid reductoisomerase: T303_00290.
4. (R)-2,3-Dihydroxy-3-methylbutanoate <=> 3-Methyl-2-oxobutanoic acid. (R)-2,3-Dihydroxy-3-methylbutanoate <=> 3-Methyl-2-oxobutanoic acid + H2O (R04441, EC 4.2.1.9). Catalysed by dihydroxy-acid dehydratase: T303_08845.
5. 3-Methyl-2-oxobutanoic acid <=> L-Valine. L-Valine + 2-Oxoglutarate <=> 3-Methyl-2-oxobutanoic acid + L-Glutamate (R01214, EC 2.6.1.42). Catalysed by branched-chain amino acid aminotransferase: T303_04105.
6. New starting compound: 2-Oxobutanoate <=> (S)-2-Aceto-2-hydroxybutanoate. Pyruvate + 2-Oxobutanoate <=> (S)-2-Aceto-2-hydroxybutanoate + CO2 (R08648, EC 2.2.1.6). Catalysed by acetolactate synthase I/II/III large subunit: T303_00300; acetolactate synthase I/III small subunit: T303_00295.
7. (S)-2-Aceto-2-hydroxybutanoate <=> (R)-3-Hydroxy-3-methyl-2-oxopentanoate (R05069, EC 1.1.1.86). Catalysed by ketol-acid reductoisomerase: T303_00290.
8. (R)-3-Hydroxy-3-methyl-2-oxopentanoate <=> (R)-2,3-Dihydroxy-3-methylpentanoate. (R)-2,3-Dihydroxy-3-methylpentanoate + NADP+ <=> (R)-3-Hydroxy-3-methyl-2-oxopentanoate + NADPH + H+ (R05068, EC 1.1.1.86). Catalysed by ketol-acid reductoisomerase: T303_00290.
9. (R)-2,3-Dihydroxy-3-methylpentanoate <=> (S)-3-Methyl-2-oxopentanoic acid. (R)-2,3-Dihydroxy-3-methylpentanoate <=> (S)-3-Methyl-2-oxopentanoic acid + H2O (R05070, EC 4.2.1.9). Catalysed by dihydroxy-acid dehydratase: T303_08845.
10. (S)-3-Methyl-2-oxopentanoic acid <=> L-Isoleucine. L-Isoleucine + 2-Oxoglutarate <=> (S)-3-Methyl-2-oxopentanoic acid + L-Glutamate (R02199, EC 2.6.1.42). Catalysed by branched-chain amino acid aminotransferase: T303_04105.

Reaction sequence 2
1. 5-Phospho-alpha-D-ribose 1-diphosphate <=> 1-(5-Phospho-D-ribosyl)-ATP. 1-(5-Phospho-D-ribosyl)-ATP + Diphosphate <=> ATP + 5-Phospho-alpha-D-ribose 1-diphosphate (R01071, EC 2.4.2.17). Catalysed by ATP phosphoribosyltransferase: T303_07055; ATP phosphoribosyltransferase regulatory subunit: T303_07060.
2. 1-(5-Phospho-D-ribosyl)-ATP <=> Phosphoribosyl-AMP. 1-(5-Phospho-D-ribosyl)-ATP + H2O <=> Phosphoribosyl-AMP + Diphosphate (R04035, EC 3.6.1.31). Catalysed by phosphoribosyl-ATP pyrophosphohydrolase: T303_07020.
3. Phosphoribosyl-AMP <=> 5-(5-Phospho-D-ribosylaminoformimino)-1-(5-phosphoribosyl)-imidazole-4-carboxamide. Phosphoribosyl-AMP + H2O <=> 5-(5-Phospho-D-ribosylaminoformimino)-1-(5-phosphoribosyl)-imidazole-4-carboxamide (R04037, EC 3.5.4.19). Catalysed by phosphoribosyl-AMP cyclohydrolase: T303_07025.
4. 5-(5-Phospho-D-ribosylaminoformimino)-1-(5-phosphoribosyl)-imidazole-4-carboxamide <=> N-(5'-Phospho-D-1'-ribulosylformimino)-5-amino-1-(5''-phospho-D-ribosyl)-4-imidazolecarboxamide (R04640, EC 5.3.1.16). Catalysed by phosphoribosylformimino-5-aminoimidazole carboxamide ribotide isomerase: T303_07035.
5. N-(5'-Phospho-D-1'-ribulosylformimino)-5-amino-1-(5''-phospho-D-ribosyl)-4-imidazolecarboxamide <=> D-erythro-1-(Imidazol-4-yl)glycerol 3-phosphate. N-(5'-Phospho-D-1'-ribulosylformimino)-5-amino-1-(5''-phospho-D-ribosyl)-4-imidazolecarboxamide + L-Glutamine <=> D-erythro-1-(Imidazol-4-yl)glycerol 3-phosphate + 1-(5'-Phosphoribosyl)-5-amino-4-imidazolecarboxamide + L-Glutamate (R04558, EC 4.3.2.10). Catalysed by imidazole glycerol-phosphate synthase subunit HisF: T303_07030; imidazole glycerol-phosphate synthase subunit HisH: hisH (T303_07040).
6. D-erythro-1-(Imidazol-4-yl)glycerol 3-phosphate <=> 3-(Imidazol-4-yl)-2-oxopropyl phosphate. D-erythro-1-(Imidazol-4-yl)glycerol 3-phosphate <=> 3-(Imidazol-4-yl)-2-oxopropyl phosphate + H2O (R03457, EC 4.2.1.19). Catalysed by imidazoleglycerol-phosphate dehydratase: hisB (T303_07045).
7. 3-(Imidazol-4-yl)-2-oxopropyl phosphate <=> L-Histidinol phosphate. L-Histidinol phosphate + 2-Oxoglutarate <=> 3-(Imidazol-4-yl)-2-oxopropyl phosphate + L-Glutamate (R03243, EC 2.6.1.9). Catalysed by histidinol-phosphate aminotransferase: T303_07065.
8. L-Histidinol phosphate <=> L-Histidinol. L-Histidinol phosphate + H2O <=> L-Histidinol + Orthophosphate (R03013, EC 3.1.3.15). Catalysed by histidinol-phosphatase (PHP family): T303_07100.
9. L-Histidinol <=> L-Histidinal. L-Histidinol + NAD+ <=> L-Histidinal + NADH + H+ (R03012, EC 1.1.1.23). Catalysed by histidinol dehydrogenase: T303_07050.
10. L-Histidinal <=> L-Histidine. L-Histidinal + H2O + NAD+ <=> L-Histidine + NADH + H+ (R01163, EC 1.1.1.23). Catalysed by histidinol dehydrogenase: T303_07050.

Reaction sequence 3
1. Chorismate <=> Anthranilate. Chorismate + Ammonia <=> Anthranilate + Pyruvate + H2O (R00985, EC 4.1.3.27). Catalysed by anthranilate synthase component I: T303_08790; anthranilate synthase component II: T303_08785. Alternatively: Chorismate + L-Glutamine <=> Anthranilate + Pyruvate + L-Glutamate (R00986, EC 4.1.3.27). Catalysed by anthranilate synthase component I: T303_08790; anthranilate synthase component II: T303_08785.
2. Anthranilate <=> N-(5-Phospho-D-ribosyl)anthranilate. N-(5-Phospho-D-ribosyl)anthranilate + Diphosphate <=> Anthranilate + 5-Phospho-alpha-D-ribose 1-diphosphate (R01073, EC 2.4.2.18). Catalysed by anthranilate phosphoribosyltransferase: T303_08780.
3. N-(5-Phospho-D-ribosyl)anthranilate <=> 1-(2-Carboxyphenylamino)-1-deoxy-D-ribulose 5-phosphate (R03509, EC 5.3.1.24). Catalysed by phosphoribosylanthranilate isomerase: T303_08770.
4. 1-(2-Carboxyphenylamino)-1-deoxy-D-ribulose 5-phosphate <=> Indoleglycerol phosphate. 1-(2-Carboxyphenylamino)-1-deoxy-D-ribulose 5-phosphate <=> Indoleglycerol phosphate + CO2 + H2O (R03508, EC 4.1.1.48). Catalysed by indole-3-glycerol phosphate synthase: T303_08775.
5. Indoleglycerol phosphate <=> L-Tryptophan. L-Serine + Indoleglycerol phosphate <=> L-Tryptophan + D-Glyceraldehyde 3-phosphate + H2O (R02722, EC 4.2.1.20). Catalysed by tryptophan synthase alpha chain: T303_08760; tryptophan synthase beta chain: T303_08765.

Reaction sequence 4
1. L-Aspartate <=> 4-Phospho-L-aspartate. ATP + L-Aspartate <=> ADP + 4-Phospho-L-aspartate (R00480, EC 2.7.2.4). Catalysed by aspartate kinase: T303_03055.
2. 4-Phospho-L-aspartate <=> L-Aspartate 4-semialdehyde. L-Aspartate 4-semialdehyde + Orthophosphate + NADP+ <=> 4-Phospho-L-aspartate + NADPH + H+ (R02291, EC 1.2.1.11). Catalysed by aspartate-semialdehyde dehydrogenase: T303_07430.
3. L-Aspartate 4-semialdehyde <=> L-Homoserine. L-Homoserine + NAD+ <=> L-Aspartate 4-semialdehyde + NADH + H+ (R01773, EC 1.1.1.3). Catalysed by homoserine dehydrogenase: T303_03450. Alternatively: L-Homoserine + NADP+ <=> L-Aspartate 4-semialdehyde + NADPH + H+ (R01775, EC 1.1.1.3). Catalysed by homoserine dehydrogenase: T303_03450.
4. L-Homoserine <=> O-Phospho-L-homoserine. ATP + L-Homoserine <=> ADP + O-Phospho-L-homoserine (R01771, EC 2.7.1.39). Catalysed by homoserine kinase: T303_03455.
5. O-Phospho-L-homoserine <=> L-Threonine. O-Phospho-L-homoserine + H2O <=> L-Threonine + Orthophosphate (R01466, EC 4.2.3.1). Catalysed by threonine synthase: T303_00325.

Reaction sequence 5
1. 3-Methyl-2-oxobutanoic acid + Acetyl-CoA <=> alpha-Isopropylmalate. alpha-Isopropylmalate + CoA <=> Acetyl-CoA + 3-Methyl-2-oxobutanoic acid + H2O (R01213, EC 2.3.3.13). Catalysed by 2-isopropylmalate synthase: T303_06880.
2. alpha-Isopropylmalate <=> (2R,3S)-3-Isopropylmalate. alpha-Isopropylmalate <=> 2-Isopropylmaleate + H2O (R03968, EC 4.2.1.33). Catalysed by 3-isopropylmalate/(R)-2-methylmalate dehydratase large subunit: T303_06865; 3-isopropylmalate/(R)-2-methylmalate dehydratase small subunit: T303_06860. Then: (2R,3S)-3-Isopropylmalate <=> 2-Isopropylmaleate + H2O (R04001, EC 4.2.1.33). Catalysed by 3-isopropylmalate/(R)-2-methylmalate dehydratase large subunit: T303_06865; 3-isopropylmalate/(R)-2-methylmalate dehydratase small subunit: T303_06860.
3. (2R,3S)-3-Isopropylmalate => 4-Methyl-2-oxopentanoate. (2R,3S)-3-Isopropylmalate + NAD+ <=> (2S)-2-Isopropyl-3-oxosuccinate + NADH + H+ (R04426, EC 1.1.1.85). Catalysed by 3-isopropylmalate dehydrogenase: T303_06875. Then: 4-Methyl-2-oxopentanoate + CO2 <=> (2S)-2-Isopropyl-3-oxosuccinate (R01652). Non-enzymatic.

Reaction sequence 6
1. D-Glucose 1-phosphate <=> dTDP-glucose. dTTP + D-Glucose 1-phosphate <=> Diphosphate + dTDP-glucose (R02328, EC 2.7.7.24). Catalysed by glucose-1-phosphate thymidylyltransferase: T303_07165.
2. dTDP-glucose <=> dTDP-4-oxo-6-deoxy-D-glucose. dTDP-glucose <=> dTDP-4-oxo-6-deoxy-D-glucose + H2O (R06513, EC 4.2.1.46). Catalysed by dTDP-glucose 4,6-dehydratase: T303_07155.
3. dTDP-4-oxo-6-deoxy-D-glucose <=> dTDP-4-dehydro-beta-L-rhamnose (R06514, EC 5.1.3.13). Catalysed by dTDP-4-dehydrorhamnose 3,5-epimerase: T303_04205.
4. dTDP-4-dehydro-beta-L-rhamnose <=> dTDP-L-rhamnose. dTDP-L-rhamnose + NADP+ <=> dTDP-4-dehydro-beta-L-rhamnose + NADPH + H+ (R02777, EC 1.1.1.133). Catalysed by dTDP-4-dehydrorhamnose reductase: T303_08250.

Reaction sequence 7
1. Dimethylallyl diphosphate + Isopentenyl diphosphate <=> Geranyl diphosphate. Dimethylallyl diphosphate + Isopentenyl diphosphate <=> Diphosphate + Geranyl diphosphate (R01658, EC 2.5.1.1). Catalysed by geranylgeranyl diphosphate synthase, type II: T303_06935.
2. Geranyl diphosphate + Isopentenyl diphosphate <=> trans,trans-Farnesyl diphosphate. Geranyl diphosphate + Isopentenyl diphosphate <=> Diphosphate + trans,trans-Farnesyl diphosphate (R02003, EC 2.5.1.10). Catalysed by geranylgeranyl diphosphate synthase, type II: T303_06935.
3. trans,trans-Farnesyl diphosphate + Isopentenyl diphosphate <=> Geranylgeranyl diphosphate. trans,trans-Farnesyl diphosphate + Isopentenyl diphosphate <=> Diphosphate + Geranylgeranyl diphosphate (R02061, EC 2.5.1.29). Catalysed by geranylgeranyl diphosphate synthase, type II: T303_06935.

Reaction sequence 8
1. L-Serine <=> O-Acetyl-L-serine. L-Serine + Acetyl-CoA <=> O-Acetyl-L-serine + CoA (R00586, EC 2.3.1.30). Catalysed by serine O-acetyltransferase: T303_01665.
2. O-Acetyl-L-serine + Hydrogen sulfide <=> L-Cysteine. O-Acetyl-L-serine + Hydrogen sulfide <=> L-Cysteine + Acetate (R00897, EC 2.5.1.47). Catalysed by cysteine synthase: T303_02960.

Reaction sequence 9 (genes listed for only part of it)
1. L-Aspartate <=> 4-Phospho-L-aspartate. Reaction R00480 (T303_03055), as in step 1 of reaction sequence 4.
2. 4-Phospho-L-aspartate <=> L-Aspartate 4-semialdehyde. Reaction R02291 (T303_07430), as in step 2 of reaction sequence 4.
3. L-Aspartate 4-semialdehyde <=> (2S,4S)-4-Hydroxy-2,3,4,5-tetrahydrodipicolinate. L-Aspartate 4-semialdehyde + Pyruvate <=> (2S,4S)-4-Hydroxy-2,3,4,5-tetrahydrodipicolinate + H2O (R10147, EC 4.3.3.7). Catalysed by 4-hydroxy-tetrahydrodipicolinate synthase: T303_07425.
4. (2S,4S)-4-Hydroxy-2,3,4,5-tetrahydrodipicolinate <=> 2,3,4,5-Tetrahydrodipicolinate. 2,3,4,5-Tetrahydrodipicolinate + NAD+ + H2O <=> (2S,4S)-4-Hydroxy-2,3,4,5-tetrahydrodipicolinate + NADH + H+ (R04198, EC 1.17.1.8). Catalysed by 4-hydroxy-tetrahydrodipicolinate reductase: T303_03230. Alternatively: 2,3,4,5-Tetrahydrodipicolinate + NADP+ + H2O <=> (2S,4S)-4-Hydroxy-2,3,4,5-tetrahydrodipicolinate + NADPH + H+ (R04199, EC 1.17.1.8). Catalysed by 4-hydroxy-tetrahydrodipicolinate reductase: T303_03230.
5. 2,3,4,5-Tetrahydrodipicolinate <=> LL-2,6-Diaminoheptanedioate. Reaction R07613.
6. LL-2,6-Diaminoheptanedioate <=> meso-2,6-Diaminoheptanedioate. Reaction R02735.
7. meso-2,6-Diaminoheptanedioate <=> L-Lysine. meso-2,6-Diaminoheptanedioate <=> L-Lysine + CO2 (R00451, EC 4.1.1.20). Catalysed by diaminopimelate decarboxylase: T303_02465.

Reaction sequence 10 (genes listed for only part of it)
1. Phosphoenolpyruvate + D-Erythrose 4-phosphate <=> 2-Dehydro-3-deoxy-D-arabino-heptonate 7-phosphate. Phosphoenolpyruvate + D-Erythrose 4-phosphate + H2O <=> 2-Dehydro-3-deoxy-D-arabino-heptonate 7-phosphate + Orthophosphate (R01826, EC 2.5.1.54). Catalysed by 3-deoxy-7-phosphoheptulonate synthase: T303_09475.
2. 2-Dehydro-3-deoxy-D-arabino-heptonate 7-phosphate <=> 3-Dehydroquinate. 2-Dehydro-3-deoxy-D-arabino-heptonate 7-phosphate <=> 3-Dehydroquinate + Orthophosphate (R03083, EC 4.2.3.4). Catalysed by 3-dehydroquinate synthase: T303_04375.
3. 3-Dehydroquinate <=> 3-Dehydroshikimate. 3-Dehydroquinate <=> 3-Dehydroshikimate + H2O (R03084, EC 4.2.1.10). Catalysed by 3-dehydroquinate dehydratase I: aroD (T303_04365).
4. 3-Dehydroshikimate <=> Shikimate. Reaction R02413.
5. Shikimate <=> Shikimate 3-phosphate. ATP + Shikimate <=> ADP + Shikimate 3-phosphate (R02412, EC 2.7.1.71). Catalysed by shikimate kinase: T303_04405.
6. Shikimate 3-phosphate <=> 5-O-(1-Carboxyvinyl)-3-phosphoshikimate. Phosphoenolpyruvate + Shikimate 3-phosphate <=> Orthophosphate + 5-O-(1-Carboxyvinyl)-3-phosphoshikimate (R03460, EC 2.5.1.19). Catalysed by 3-phosphoshikimate 1-carboxyvinyltransferase: T303_04400.
7. 5-O-(1-Carboxyvinyl)-3-phosphoshikimate <=> Chorismate. 5-O-(1-Carboxyvinyl)-3-phosphoshikimate <=> Chorismate + Orthophosphate (R01714, EC 4.2.3.5). Catalysed by chorismate synthase: T303_04380.

Reaction sequence 11 (genes listed for only part of it)
1. Acetyl-CoA <=> Acetoacetyl-CoA. Reaction R00238.
2. Acetoacetyl-CoA + Acetyl-CoA <=> (S)-3-Hydroxy-3-methylglutaryl-CoA. (S)-3-Hydroxy-3-methylglutaryl-CoA + CoA <=> Acetyl-CoA + H2O + Acetoacetyl-CoA (R01978, EC 2.3.3.10). Catalysed by hydroxymethylglutaryl-CoA synthase: T303_04040.
3. (S)-3-Hydroxy-3-methylglutaryl-CoA <=> (R)-Mevalonate. Reaction R02082.
4. (R)-Mevalonate <=> (R)-5-Phosphomevalonate. ATP + (R)-Mevalonate <=> ADP + (R)-5-Phosphomevalonate (R02245, EC 2.7.1.36). Catalysed by mevalonate kinase: T303_03930.
5. (R)-5-Phosphomevalonate <=> (R)-5-Diphosphomevalonate. ATP + (R)-5-Phosphomevalonate <=> ADP + (R)-5-Diphosphomevalonate (R03245, EC 2.7.4.2). Catalysed by phosphomevalonate kinase: T303_03940.
6. (R)-5-Diphosphomevalonate <=> Isopentenyl diphosphate. ATP + (R)-5-Diphosphomevalonate <=> ADP + Orthophosphate + Isopentenyl diphosphate + CO2 (R01121, EC 4.1.1.33). Catalysed by diphosphomevalonate decarboxylase: T303_03935.
7. Isopentenyl diphosphate <=> Dimethylallyl diphosphate (R01123, EC 5.3.3.2). Catalysed by isopentenyl-diphosphate Delta-isomerase: T303_03945.

Reaction sequence 12 (genes listed for only part of it)
1. Ammonia <=> L-Glutamine. ATP + L-Glutamate + Ammonia <=> ADP + Orthophosphate + L-Glutamine (R00253, EC 6.3.1.2). Catalysed by glutamine synthetase: T303_09710.
2. L-Glutamine <=> Carbamoyl phosphate. 2 ATP + L-Glutamine + HCO3- + H2O <=> 2 ADP + Orthophosphate + L-Glutamate + Carbamoyl phosphate (R00575, EC 6.3.5.5). Catalysed by carbamoyl-phosphate synthase large subunit: T303_03730; carbamoyl-phosphate synthase small subunit: T303_03725.
3. Carbamoyl phosphate <=> L-Citrulline. Carbamoyl phosphate + L-Ornithine <=> Orthophosphate + L-Citrulline (R01398, EC 2.1.3.3). Catalysed by ornithine carbamoyltransferase: T303_04170.
4. L-Citrulline <=> N-(L-Arginino)succinate. ATP + L-Citrulline + L-Aspartate <=> AMP + Diphosphate + N-(L-Arginino)succinate (R01954, EC 6.3.4.5). Catalysed by argininosuccinate synthase: T303_00025.
5. N-(L-Arginino)succinate <=> L-Arginine. N-(L-Arginino)succinate <=> Fumarate + L-Arginine (R01086, EC 4.3.2.1). Catalysed by argininosuccinate lyase: T303_00020.
6. L-Arginine <=> CO2 + Ammonia. Reaction R13308.

Reaction sequence 13
1. Chorismate <=> Prephenate (R01715, EC 5.4.99.5). Catalysed by chorismate mutase: T303_06755.
2. Prephenate <=> Phenylpyruvate. Prephenate <=> Phenylpyruvate + H2O + CO2 (R01373, EC 4.2.1.51). Catalysed by prephenate dehydratase: T303_04410.
3. Phenylpyruvate <=> L-Phenylalanine. L-Phenylalanine + 2-Oxoglutarate <=> Phenylpyruvate + L-Glutamate (R00694, EC 2.6.1.9). Catalysed by histidinol-phosphate aminotransferase: T303_07065.

Further reactions
- (S)-3-Hydroxy-3-methylglutaryl-CoA <=> (R)-Mevalonate. (R)-Mevalonate + CoA + 2 NAD+ <=> (S)-3-Hydroxy-3-methylglutaryl-CoA + 2 NADH + 2 H+ (R02081, EC 1.1.1.88). Catalysed by hydroxymethylglutaryl-CoA reductase: T303_04035.
- Protoporphyrin <=> Heme. Protoporphyrin + Fe2+ <=> Heme + 2 H+ (R00310, EC 4.98.1.1). Catalysed by protoporphyrin/coproporphyrin ferrochelatase: T303_05760.
- 2-Phosphoglycolate <=> Glycolate. 2-Phosphoglycolate + H2O <=> Glycolate + Orthophosphate (R01334, EC 3.1.3.18). Catalysed by phosphoglycolate phosphatase: T303_05805.
- Glycine <=> L-Serine. 5,10-Methylenetetrahydrofolate + Glycine + H2O <=> Tetrahydrofolate + L-Serine (R00945, EC 2.1.2.1). Catalysed by glycine hydroxymethyltransferase: glyA (T303_04975).
- Glycine <=> Ammonia. Glycine + Tetrahydrofolate + NAD+ <=> 5,10-Methylenetetrahydrofolate + Ammonia + CO2 + NADH + H+ (R01221, EC 1.4.1.27). Catalysed by dihydrolipoyl dehydrogenase: T303_06180.
- 5-Amino-6-(5'-phospho-D-ribitylamino)uracil <=> 5-Amino-6-(1-D-ribitylamino)uracil. 5-Amino-6-(5'-phospho-D-ribitylamino)uracil + H2O <=> 5-Amino-6-(1-D-ribitylamino)uracil + Orthophosphate (R07280, EC 3.1.3.104). Catalysed by 5-amino-6-(5-phospho-D-ribitylamino)uracil phosphatase: T303_02815.
- Riboflavin <=> FMN. ATP + Riboflavin <=> ADP + FMN (R00549, EC 2.7.1.26). Catalysed by riboflavin kinase / FMN adenylyltransferase: T303_06005.
- FMN <=> FAD. ATP + FMN <=> Diphosphate + FAD (R00161, EC 2.7.7.2). Catalysed by riboflavin kinase / FMN adenylyltransferase: T303_06005.
- D-Fructose 6-phosphate <=> D-Mannose 6-phosphate. D-Mannose 6-phosphate <=> D-Fructose 6-phosphate (R00772, EC 5.3.1.8). Catalysed by mannose-6-phosphate isomerase: T303_09495.
- Anthraniloyl-CoA <=> 2-Methylquinolin-4-ol. Anthraniloyl-CoA + 2 Malonyl-CoA <=> 2-Methylquinolin-4-ol + 3 CO2 + 3 CoA (R12049, EC 2.3.1.-). Catalysed by acyl carrier protein: T303_03080.
- Indoleglycerol phosphate <=> Indole. Indoleglycerol phosphate <=> Indole + D-Glyceraldehyde 3-phosphate (R02340, EC 4.2.1.20). Catalysed by tryptophan synthase alpha chain: T303_08760; tryptophan synthase beta chain: T303_08765.
- L-Methionine <=> S-Adenosyl-L-methionine. Orthophosphate + Diphosphate + S-Adenosyl-L-methionine <=> ATP + L-Methionine + H2O (R00177, EC 2.5.1.6). Catalysed by S-adenosylmethionine synthetase: T303_06700.
- Acetyl-CoA + Oxaloacetate <=> Citrate. Citrate + CoA <=> Acetyl-CoA + H2O + Oxaloacetate (R00351, EC 2.3.3.5). Catalysed by 2-methylcitrate synthase: T303_07280.
- Citrate <=> cis-Aconitate. Citrate <=> cis-Aconitate + H2O (R01325, EC 4.2.1.3). Catalysed by aconitate hydratase A / 2-methylisocitrate dehydratase: T303_07285.
- cis-Aconitate <=> Isocitrate. Isocitrate <=> cis-Aconitate + H2O (R01900, EC 4.2.1.3). Catalysed by aconitate hydratase A / 2-methylisocitrate dehydratase: T303_07285.
- 2-Dehydropantoate <=> (R)-Pantoate. (R)-Pantoate + NADP+ <=> 2-Dehydropantoate + NADPH + H+ (R02472, EC 1.1.1.169). Catalysed by 2-dehydropantoate 2-reductase: T303_01725.
- L-Arogenate <=> L-Phenylalanine. L-Arogenate <=> L-Phenylalanine + H2O + CO2 (R00691, EC 4.2.1.51). Catalysed by prephenate dehydratase: T303_04410.
- trans,trans-Farnesyl diphosphate <=> di-trans,poly-cis-Undecaprenyl diphosphate. trans,trans-Farnesyl diphosphate + 8 Isopentenyl diphosphate <=> di-trans,poly-cis-Undecaprenyl diphosphate + 8 Diphosphate (R06447, EC 2.5.1.31). Catalysed by undecaprenyl diphosphate synthase: T303_02210.
- Acyl-carrier protein + Malonyl-CoA <=> Malonyl-[acyl-carrier protein]. Malonyl-CoA + Acyl-carrier protein <=> CoA + Malonyl-[acyl-carrier protein] (R01626, EC 2.3.1.39). Catalysed by [acyl-carrier-protein] S-malonyltransferase: T303_03090.

The pathway described above: Biosynthesis of secondary metabolites - Streptococcus thermophilus ASCC 1275
KEGG pathway sthe01110
Class: Pathway map
